A KEGG organism pathway
Organism: Alteromonas macleodii Balearic Sea AD45 (Prokaryotes > Bacteria > other Gammaproteobacteria > Alteromonas)
Genes are placed on KEGG's reference pathway by orthology. The organism may not use every step.

Reactions
- Malonyl-CoA + Acyl-carrier protein => Malonyl-[acyl-carrier protein]. Malonyl-CoA + Acyl-carrier protein <=> CoA + Malonyl-[acyl-carrier protein] (R01626, EC 2.3.1.39). Catalysed by [acyl-carrier-protein] S-malonyltransferase: AMBAS45_08490.
- Apo-[acyl-carrier protein] => Acyl-carrier protein. CoA + Apo-[acyl-carrier protein] <=> Adenosine 3',5'-bisphosphate + Acyl-carrier protein (R01625, EC 2.7.8.7). Catalysed by holo-[acyl-carrier protein] synthase: acpS (AMBAS45_03490).

Other genes on the map
- acpP (AMBAS45_08500): acyl carrier protein [K02078]

Compounds on the reference map, across all species
Acetyl-CoA; D-Glucose; Malonyl-CoA; Acyl-carrier protein; alpha,alpha-Trehalose; Malonyl-[acyl-carrier protein]; Long-chain acyl-CoA; Apo-[acyl-carrier protein]; Long-chain acyl-[acyl-carrier protein]; Very-long-chain acyl-CoA; Glucose monomycolate; Very-long-chain alpha-carboxyacyl-CoA; Long-chain 3-oxoacyl-[acyl-carrier protein]; Long-chain (3R)-3-hydroxyacyl-[acyl-carrier protein]; Long-chain trans-2-enoyl-[acyl-carrier protein]; Very-long-chain acyl-[acyl-carrier protein]; Very-long-chain 3-oxoacyl-[acyl-carrier protein]; Very-long-chain (3R)-3-hydroxyacyl-[acyl-carrier protein]; Very-long-chain trans-2-enoyl-[acyl-carrier protein]; Ultra-long-chain mono-unsaturated acyl-[acyl-carrier protein]; Ultra-long-chain mono-unsaturated 3-oxo-fatty acyl-[acyl-carrier protein]; Ultra-long-chain mono-unsaturated (3R)-3-hydroxyacyl-[acyl-carrier protein]; Ultra-long-chain mono-unsaturated trans-2-enoyl-[acyl-carrier protein]; Ultra-long-chain di-unsaturated acyl-[acyl-carrier protein]; Ultra-long-chain di-unsaturated 3-oxo-fatty acyl-[acyl-carrier protein]; Ultra-long-chain di-unsaturated (3R)-3-hydroxyacyl-[acyl-carrier protein]; Ultra-long-chain di-unsaturated trans-2-enoyl-[acyl-carrier protein]; Meromycolic acid; Meromycoloyl-[acp Pks13]; Trehalose mycolic-beta-ketoester; Trehalose monomycolate; Trehalose dimycolate; Mycolic acid; mAGP

Name of this pathway: Mycolic acid biosynthesis - Alteromonas macleodii Balearic Sea AD45
KEGG pathway amb00074
Class: Metabolism > Lipid metabolism

Mycolic acids are alpha-alkyl, beta-hydroxy long-chain fatty acids, which are essential components of the cell walls of mycobacteria and related bacteria such as Nocardia and Rhodococcus. The structures of mycolic acids are composed of a meromycolic chain and an alpha-branch. Functional groups and carbon chain lengths vary depending on the genus, species and strain levels of bacteria. Corynebacteria also synthesize mycolic acids, called corynomycolic acids, which are shorter and less modified than mycobacterial mycolic acids. In mycobacteria, the biosynthetic pathway starts with de novo synthesis and elongation of fatty acids by FAS I and FAS II, respectively. FAS II products undergo further elongation, desaturation and modification to produce meromycolic acids, while carboxylation of very-long-chain acyl-CoA further elongated by FAS I yields carboxyacyl-CoA (alpha-branch). Mycolic beta-ketoester formed by condensation of the activated meromycolic chain and the carboxylated acyl chain, upon reduction, leads to the mature mycolate, TMM (trehalose monomycolate). Mycolyltransferase (Ag85) then catalyzes the transfer of a mycolate from TMM to the cell wall arabinogalactan and to other TMMs to form mAGP and TDM (trehalose dimycolate), respectively.

Related pathways
- Fatty acid biosynthesis; Starch and sucrose metabolism
